Glutamate metabolism in Lactobacillus reuteri I49
Subsystem of AGORA2 Lactobacillus reuteri I49, a genome-scale metabolic model of Lactobacillus reuteri I49, version 2.01. It holds 4 reactions and 6 genes.
Reactions are grouped by the subsystem they have in other AGORA2 strains.

1. glutamate racemase, EC 5.1.1.3
   D-Glutamate ⇌ L-glutamate  (cytoplasm)
   Genes: Lactobacillus_reuteri_I49__.RAST.CDS.259
   MetaNetX MNXR31606

2. Glutamine Synthetase, EC 6.3.1.2
   ATP + L-glutamate + Ammonium → ADP + L-glutamine + proton + hydrogenphosphate  (cytoplasm)
   Genes: Lactobacillus_reuteri_I49__.RAST.CDS.856
   Rhea 16172; KEGG R00253; MetaNetX MNXR100024

3. glutaminase, EC 1.4.1.13, 1.4.7.1, 3.5.1.2, 3.5.1.38, 4.3.3.6, 6.3.4.2, 6.3.5.2, 6.3.5.4, 6.3.5.5
   L-glutamine + Water → L-glutamate + Ammonium  (cytoplasm)
   Genes: Lactobacillus_reuteri_I49__.RAST.CDS.1858 or Lactobacillus_reuteri_I49__.RAST.CDS.908 or Lactobacillus_reuteri_I49__.RAST.CDS.214
   Rhea 15892; KEGG R00256; MetaNetX MNXR100030

4. Glutamate Decarboxylase, EC 4.1.1.15
   L-glutamate + proton → 4-Aminobutanoate + Carbon dioxide  (cytoplasm)
   Genes: Lactobacillus_reuteri_I49__.RAST.CDS.212
   Rhea 17788; KEGG R00261; MetaNetX MNXR95942

Genes: Lactobacillus_reuteri_I49__.RAST.CDS.856, Lactobacillus_reuteri_I49__.RAST.CDS.212, Lactobacillus_reuteri_I49__.RAST.CDS.1858, Lactobacillus_reuteri_I49__.RAST.CDS.908, Lactobacillus_reuteri_I49__.RAST.CDS.214, Lactobacillus_reuteri_I49__.RAST.CDS.259